Cardiolipin Biosynthesis CL(18:0/18:0/18:1(9Z)/18:1(11Z)) (SMP0099055, PW100078)

Organism: Drosophila melanogaster
Category: Metabolite Pathway / Metabolic

Description
Cardiolipin (CL) is an important component of the inner mitochondrial membrane where it constitutes about 20% of the total lipid composition. It is essential for the optimal function of numerous enzymes that are involved in mitochondrial energy metabolism (Wikipedia). Cardiolipin biosynthesis occurs mainly in the mitochondria, but there also exists an alternative synthesis route for CDP-diacylglycerol that takes place in the endoplasmic reticulum. This second route may supplement this pathway. All membrane-localized enzymes are coloured dark green in the image. First, dihydroxyacetone phosphate (or glycerone phosphate) from glycolysis is used by the cytosolic enzyme glycerol-3-phosphate dehydrogenase [NAD(+)] to synthesize sn-glycerol 3-phosphate. Second, the mitochondrial outer membrane enzyme glycerol-3-phosphate acyltransferase esterifies an acyl-group to the sn-1 position of sn-glycerol 3-phosphate to form 1-acyl-sn-glycerol 3-phosphate (lysophosphatidic acid or LPA). Third, the enzyme 1-acyl-sn-glycerol-3-phosphate acyltransferase converts LPA into phosphatidic acid (PA or 1,2-diacyl-sn-glycerol 3-phosphate) by esterifying an acyl-group to the sn-2 position of the glycerol backbone. PA is then transferred to the inner mitochondrial membrane to continue cardiolipin synthesis. Fourth, magnesium-dependent phosphatidate cytidylyltransferase catalyzes the conversion of PA into CDP-diacylglycerol. Fifth, CDP-diacylglycerol--glycerol-3-phosphate 3-phosphatidyltransferase synthesizes phosphatidylglycerophosphate (PGP). Sixth, phosphatidylglycerophosphatase and protein-tyrosine phosphatase dephosphorylates PGP to form phosphatidylglycerol (PG). Last, cardiolipin synthase catalyzes the synthesis of cardiolipin by transferring a phosphatidyl group from a second CDP-diacylglycerol to PG. It requires a divalent metal cation cofactor.

Proteins
Phosphatidate cytidylyltransferase (CdsA-RA, B6IDT4); BcDNA.GH07066 (mino, Q9Y137); 1-acyl-sn-glycerol-3-phosphate acyltransferase (Agpat1, Q9VYJ4); Glycerol-3-phosphate dehydrogenase [NAD(+)], cytoplasmic (Gpdh, Q9VML0); CDP-diacylglycerol--glycerol-3-phosphate 3-phosphatidyltransferase (PL D, Q9VE36); Phosphatidylglycerophosphatase and protein-tyrosine phosphatase 1 (PTPMT1, Q9VCI6); Probable cardiolipin synthase (CMP-forming) (CLS, Q9VBN4)

Metabolites
CDP-DG(18:0/18:0); CDP-DG(18:1(9Z)/18:1(11Z)); CL(18:0/18:0/18:1(9Z)/18:1(11Z)); Coenzyme A; Cytidine monophosphate; Cytidine triphosphate; Dihydroxyacetone phosphate; Glycerol 3-phosphate; Hydrogen Ion; LPA(18:0/0:0); NAD; NADH; PA(18:0/18:0); PG(18:0/18:0); PGP(18:0/18:0); Phosphate; Pyrophosphate; Stearoyl-CoA; Water

Reactions
1. NADH + Dihydroxyacetone phosphate + Hydrogen Ion => NAD + Glycerol 3-phosphate; catalyst: Glycerol-3-phosphate dehydrogenase [NAD(+)], cytoplasmic (Gpdh)
2. Stearoyl-CoA + Glycerol 3-phosphate => Coenzyme A + LPA(18:0/0:0); catalyst: BcDNA.GH07066 (mino)
3. Stearoyl-CoA + LPA(18:0/0:0) => Coenzyme A + PA(18:0/18:0); catalyst: 1-acyl-sn-glycerol-3-phosphate acyltransferase (Agpat1)
4. Transport: PA(18:0/18:0) [Mitochondrial Outer Membrane] => PA(18:0/18:0) [Mitochondrial Inner Membrane]
5. Cytidine triphosphate + PA(18:0/18:0) => Pyrophosphate + CDP-DG(18:0/18:0); catalyst: Phosphatidate cytidylyltransferase (CdsA-RA); EC 2.7.7.41
6. CDP-DG(18:0/18:0) + Glycerol 3-phosphate => Cytidine monophosphate + PGP(18:0/18:0); catalyst: CDP-diacylglycerol--glycerol-3-phosphate 3-phosphatidyltransferase (PL D); EC 2.7.8.5
7. Water + PGP(18:0/18:0) => PG(18:0/18:0) + Phosphate; catalyst: Phosphatidylglycerophosphatase and protein-tyrosine phosphatase 1 (PTPMT1)
8. PG(18:0/18:0) + CDP-DG(18:1(9Z)/18:1(11Z)) => Cytidine monophosphate + CL(18:0/18:0/18:1(9Z)/18:1(11Z)); catalyst: Probable cardiolipin synthase (CMP-forming) (CLS)

Linked pathways
Glycolysis via Dihydroxyacetone phosphate

References
PMID 21676256, PMID 22409430, PMID 21985965, PMID 10731132, PMID 12537568, PMID 12537572